One subsystem of AGORA2 Staphylococcus aureus M0676, a genome-scale metabolic model of Staphylococcus aureus M0676, version 2.01: 12 reactions and 9 genes.

1. 4-amino-5-hydroxymethyl-2-methylpyrimidine synthetase
   5-amino-1-(5-phospho-D-ribosyl)imidazole + Water => 4-Amino-5-hydroxymethyl-2-methylpyrimidine + glycolaldehyde + 0.5 O2 + hydrogenphosphate  (cytosol)

2. hydroxymethylpyrimidine kinase (ATP), EC 2.7.1.49
   4-Amino-5-hydroxymethyl-2-methylpyrimidine + ATP => 4-Amino-2-methyl-5-phosphomethylpyrimidine + ADP + proton  (cytosol)
   Genes: U35_RS14100

3. phosphomethylpyrimidine kinase, EC 2.7.4.7
   4-Amino-2-methyl-5-phosphomethylpyrimidine + ATP => 2-Methyl-4-amino-5-hydroxymethylpyrimidine diphosphate + ADP  (cytosol)
   Genes: 1158691.3.1990_18.peg

4. thiamine-phosphate diphosphorylase, EC 2.5.1.3
   2-Methyl-4-amino-5-hydroxymethylpyrimidine diphosphate + 4-Methyl-5-(2-phosphoethyl)-thiazole + proton => Diphosphate + Thiamin monophosphate  (cytosol)
   Genes: U35_RS14090

5. Thiamin Phosphatase, EC 3.1.3.1, 3.1.3.100, 3.1.3.2
   Water + Thiamin monophosphate => hydrogenphosphate + Thiamin  (cytosol)

6. Thiamin Pyrophosphokinase (Ec 2.7.6.2)
   ATP + Thiamin => AMP + proton + Thiamine diphosphate  (cytosol)
   Genes: U35_RS09685

7. thiaminase, EC 3.5.99.2
   Water + Thiamin => 4-Amino-5-hydroxymethyl-2-methylpyrimidine + 4-Methyl-5-(2-hydroxyethyl)-thiazole + proton  (cytosol)
   Genes: U35_RS14105

8. hydroxyethylthiazole kinase, EC 2.7.1.50
   4-Methyl-5-(2-hydroxyethyl)-thiazole + ATP => 4-Methyl-5-(2-phosphoethyl)-thiazole + ADP + proton  (cytosol)
   Genes: U35_RS14095

9. Thiamine-phosphate diphosphorylase
   2-Methyl-4-amino-5-hydroxymethylpyrimidine diphosphate + 4-Methyl-5-[2-(phosphonooxy)ethyl]-1,3-thiazole-2-carboxylate + 2 proton <=> Carbon dioxide + Diphosphate + Thiamin monophosphate  (cytosol)
   Genes: 1158691.3.1988_5.peg

10. 4-amino-2-methyl-5-phosphomethylpyrimidine synthetase
   5-amino-1-(5-phospho-D-ribosyl)imidazole + Water + Nicotinamide adenine dinucleotide => 4-Amino-2-methyl-5-phosphomethylpyrimidine + 2 Formate + 3 proton + Nicotinamide adenine dinucleotide - reduced  (cytosol)

11. tRNA uracil 4-sulfurtransferase
   Adenylyl-[ThiS protein] + S-sulfanylcysteine-[IscS protein] + Nicotinamide adenine dinucleotide phosphate - reduced <=> AMP + HS-[IscS protein] + Nicotinamide adenine dinucleotide phosphate + Thiocarboxy-[ThiS protein]  (cytosol)
   Genes: 1158691.3.1622_21.peg

12. thiazole phosphate synthesis
   ATP + L-cysteine + 1-deoxy-D-xylulose 5-phosphate + L-tyrosine => 4-Hydroxy-benzyl alcohol + 4-Methyl-5-(2-phosphoethyl)-thiazole + L-alanine + AMP + Carbon dioxide + Water + proton + Diphosphate  (cytosol)
   Genes: unknown genes and U35_RS11645

Genes: U35_RS14095, U35_RS14100, 1158691.3.1990_18.peg, 1158691.3.1622_21.peg, U35_RS11645, U35_RS09685, U35_RS14105, U35_RS14090, 1158691.3.1988_5.peg

Subsystem: Thiamine metabolism